glutaryl-CoA degradation in an organism or community that the file does not name
Subsystem of filtered-Reactions.tbl (DriesClose/Validation-PaRMMoSaHN), a genome-scale metabolic model of an organism or community that the file does not name. It holds 22 reactions and 3 genes.

- 2 Acetyl-CoA <=> CoA + Acetoacetyl-CoA in the cytosol. Acetyl-CoA:acetyl-CoA C-acetyltransferase (EC 2.3.1.16, 2.3.1.9), encoded by OCPOBL_18985.
- NAD + (S)-3-Hydroxybutyryl-CoA <=> H+ + NADH + Acetoacetyl-CoA in the cytosol. (S)-3-Hydroxybutanoyl-CoA:NAD+ oxidoreductase (EC 1.1.1.35), encoded by OCPOBL_18975.
- Acetyl-CoA + Butyryl-CoA <=> CoA + 3-Oxohexanoyl-CoA in the cytosol. butanoyl-CoA:acetyl-CoA C-butanoyltransferase (EC 2.3.1.9, 2.3.1.16), encoded by OCPOBL_18985.
- NAD + (S)-Hydroxyhexanoyl-CoA <=> H+ + NADH + 3-Oxohexanoyl-CoA in the cytosol. (S)-Hydroxyhexanoyl-CoA:NAD+ oxidoreductase (EC 1.1.1.35), encoded by OCPOBL_18975.
- H+ + FAD + Glutaryl-CoA => CO2 + Crotonyl-CoA + FADH2 in the cytosol. Glutaryl-CoA:(acceptor) 2,3-oxidoreductase (decarboxylating) (EC 1.3.8.6), encoded by OCPOBL_18970.
- NAD + (S)-3-Hydroxyhexadecanoyl-CoA <=> H+ + NADH + 3-Oxopalmitoyl-CoA in the cytosol. (S)-3-Hydroxyhexadecanoyl-CoA:NAD+ oxidoreductase (EC 1.1.1.35), encoded by OCPOBL_18975.
- NAD + (S)-3-Hydroxydodecanoyl-CoA <=> H+ + NADH + 3-Oxododecanoyl-CoA in the cytosol. (S)-3-Hydroxydodecanoyl-CoA:NAD+ oxidoreductase (EC 1.1.1.35), encoded by OCPOBL_18975.
- NAD + (S)-Hydroxydecanoyl-CoA <=> H+ + NADH + 3-Oxodecanoyl-CoA in the cytosol. (S)-Hydroxydecanoyl-CoA:NAD+ oxidoreductase (EC 1.1.1.35), encoded by OCPOBL_18975.
- NAD + (S)-Hydroxyoctanoyl-CoA <=> H+ + NADH + 3-Oxooctanoyl-CoA in the cytosol. (S)-Hydroxyoctanoyl-CoA:NAD+ oxidoreductase (EC 1.1.1.35), encoded by OCPOBL_18975.
- NAD + 3alpha,7alpha,24-Trihydroxy-5beta-cholestanoyl-CoA <=> H+ + NADH + 3alpha,7alpha-Dihydroxy-5beta-24-oxocholestanoyl-CoA in the cytosol. 3alpha,7alpha,24-trihydroxy-5beta-cholestanoyl-CoA:NAD+ oxidoreductase (EC 1.1.1.35), encoded by OCPOBL_18975.
- NAD + 3alpha,7alpha,12alpha,24-Tetrahydroxy-5beta-cholestanoyl-CoA <=> H+ + NADH + 3alpha,7alpha,12alpha-Trihydroxy-5beta-24-oxocholestanoyl-CoA in the cytosol. 3alpha,7alpha,12alpha,24-tetrahydroxy-5beta-cholestanoyl-CoA:NAD+ oxidoreductase (EC 1.1.1.35), encoded by OCPOBL_18975.
- NAD + (24R,25R)-3alpha,7alpha,12alpha,24-Tetrahydroxy-5beta-cholestan-26- oyl-CoA <=> H+ + NADH + 3alpha,7alpha,12alpha-Trihydroxy-5beta-24-oxocholestanoyl-CoA in the cytosol. 3alpha,7alpha,12alpha,24-tetrahydroxy-5beta-cholestanoyl-CoA:NAD+ oxidoreductase (EC 1.1.1.35), encoded by OCPOBL_18975.
- NAD + (Hydroxymethylphenyl)succinyl-CoA <=> H+ + NADH + Benzoylsuccinyl-CoA in the cytosol. (3S)-3-Hydroxyacyl-CoA:NAD+ oxidoreductase (EC 1.1.1.35), encoded by OCPOBL_18975.
- H+ + NADH + 3-Oxoadipyl-CoA => NAD + (3S)-3-Hydroxyadipyl-CoA in the cytosol. (S)-3-hydroxyacyl-CoA:NAD+ oxidoreductase (EC 1.1.1.35), encoded by OCPOBL_18975.
- NAD + (S)-3-Hydroxyacyl-CoA <=> H+ + NADH + 3-Oxoacyl-CoA in the cytosol. (3S)-3-Hydroxyacyl-CoA:NAD+ oxidoreductase (EC 1.1.1.35), encoded by OCPOBL_18975.
- H+ + NADH + 3-Oxotetradecanoyl-CoA => NAD + (S)-3-Hydroxytetradecanoyl-CoA in the cytosol. (S)-3-Hydroxytetradecanoyl-CoA:NAD+ oxidoreductase (EC 1.1.1.35), encoded by OCPOBL_18975.
- NAD + 3-Hydroxy-OPC8-CoA <=> H+ + NADH + 3-Oxo-OPC8-CoA in the cytosol. rxn07680 (EC 1.1.1.35), encoded by OCPOBL_18975.
- NAD + 3-Hydroxy-OPC6-CoA <=> H+ + NADH + 3-Oxo-OPC6-CoA in the cytosol. rxn07684 (EC 1.1.1.35), encoded by OCPOBL_18975.
- NAD + 3-Hydroxy-OPC4-CoA <=> H+ + NADH + 3-Oxo-OPC4-CoA in the cytosol. rxn07688 (EC 1.1.1.35), encoded by OCPOBL_18975.
- NAD + 3-Hydroxy-5-methylhex-4-enoyl-CoA <=> H+ + NADH + 5-Methyl-3-oxo-4-hexenoyl-CoA in the cytosol. 3-hydroxy-5-methylhex-4-enoyl-CoA:NAD+ oxidoreductase (EC 1.1.1.35), encoded by OCPOBL_18975.
- NAD + (S)-3-Hydroxyoctadecanoyl-CoA => H+ + NADH + 3-Oxostearoyl-CoA in the cytosol. 3-hydroxyacyl-CoA dehydrogenase (3-oxooctadecanoyl-CoA) (EC 1.1.1.35), encoded by OCPOBL_18975.
- NAD + (2R)-3-hydroxy-2-methylpropanoate <=> H+ + NADH + (2S)-2-methyl-3-oxopropanoate in the cytosol. 3-Hydroxy-2-methylpropanoate:NAD+ oxidoreductase (EC 1.1.1.35), encoded by OCPOBL_18975.

Genes: OCPOBL_18985, OCPOBL_18975, OCPOBL_18970